EMBL GEMs Oceanobacillus caeni HM6: Tyrosine, Tryptophan, and Phenylalanine Metabolism
Organism: Oceanobacillus caeni HM6
19 reactions and 19 genes.
The model file names no subsystems; reactions are grouped by the subsystem or pathway that their identifiers have in BiGG, VMH, KEGG or MetaCyc, so a group may be only a fragment of its pathway.

1. 3-deoxy-D-arabino-heptulosonate 7-phosphate synthetase, EC 2.5.1.54
   D-Erythrose 4-phosphate + H2O + Phosphoenolpyruvate → 2-Dehydro-3-deoxy-D-arabino-heptonate 7-phosphate + Phosphate  (cytosol)
   Genes: WP_047186781.1

2. 3-dehydroquinate synthase, EC 4.2.3.4
   2-Dehydro-3-deoxy-D-arabino-heptonate 7-phosphate → 3-Dehydroquinate + Phosphate  (cytosol)
   Genes: WP_060668281.1

3. 3-dehydroquinate dehydratase, irreversible, EC 4.2.1.10
   3-Dehydroquinate → 3-Dehydroshikimate + H2O  (cytosol)
   Genes: WP_060667574.1

4. Shikimate dehydrogenase, EC 1.1.1.282
   3-Dehydroshikimate + H+ + NADPH ⇌ NADP+ + Shikimate  (cytosol)
   Genes: WP_060669196.1

5. Shikimate kinase, EC 2.7.1.71
   ATP + Shikimate → ADP + H+ + Shikimate 5-phosphate  (cytosol)
   Genes: WP_060667575.1

6. 3-phosphoshikimate 1-carboxyvinyltransferase, EC 2.5.1.19
   Phosphoenolpyruvate + Shikimate 5-phosphate ⇌ 5-O-(1-Carboxyvinyl)-3-phosphoshikimate + Phosphate  (cytosol)
   Genes: WP_060668280.1

7. Chorismate synthase, EC 4.2.3.5
   5-O-(1-Carboxyvinyl)-3-phosphoshikimate → Chorismate + Phosphate  (cytosol)
   Genes: WP_047185019.1

8. Anthranilate synthase, EC 4.1.3.27
   Chorismate + L-Glutamine → Anthranilate + L-Glutamate + H+ + Pyruvate  (cytosol)
   Genes: WP_060667807.1 or WP_060668759.1 or (WP_047185636.1 and WP_060667808.1)

9. Anthranilate phosphoribosyltransferase, EC 2.4.2.18
   Anthranilate + 5-Phospho-alpha-D-ribose 1-diphosphate → Diphosphate + N-(5-Phospho-D-ribosyl)anthranilate  (cytosol)
   Genes: WP_060667807.1

10. Phosphoribosylanthranilate isomerase (irreversible), EC 5.3.1.24
   N-(5-Phospho-D-ribosyl)anthranilate → 1-(2-Carboxyphenylamino)-1-deoxy-D-ribulose 5-phosphate  (cytosol)
   Genes: WP_060667806.1

11. Indole-3-glycerol-phosphate synthase, EC 4.1.1.48
   1-(2-Carboxyphenylamino)-1-deoxy-D-ribulose 5-phosphate + H+ → C'-(3-Indolyl)-glycerol 3-phosphate + CO2 + H2O  (cytosol)
   Genes: WP_083452492.1

12. Tryptophan synthase (indoleglycerol phosphate), EC 4.2.1.20
   C'-(3-Indolyl)-glycerol 3-phosphate + L-Serine → Glyceraldehyde 3-phosphate + H2O + L-Tryptophan  (cytosol)
   Genes: WP_047185584.1 and WP_060667805.1

13. Tryptophan synthase (indoleglycerol phosphate), EC 4.2.1.20
   C'-(3-Indolyl)-glycerol 3-phosphate → Glyceraldehyde 3-phosphate + Indole  (cytosol)
   Genes: WP_047185584.1

14. Tryptophan synthase (indole), EC 4.2.1.20
   Indole + L-Serine → H2O + L-Tryptophan  (cytosol)
   Genes: WP_060667805.1

15. Phenylalanine transaminase, EC 2.6.1.9
   2-Oxoglutarate + L-Phenylalanine ⇌ L-Glutamate + Phenylpyruvate  (cytosol)
   Genes: WP_060667817.1 or WP_060668459.1 or WP_060668479.1

16. Tyrosine transaminase, EC 2.6.1.1, 2.6.1.5, 2.6.1.57
   2-Oxoglutarate + L-Tyrosine ⇌ 3-(4-Hydroxyphenyl)pyruvate + L-Glutamate  (cytosol)
   Genes: WP_060667817.1 or WP_060668459.1 or WP_060668479.1

17. Indolepyruvate ferredoxin oxidoreductase (phenylpyvurate)
   CoA + Phenylpyruvate + Ferredoxin (oxidized form 4:2) ⇌ CO2 + H+ + Phenylacetyl-CoA + Ferredoxin (reduced form 4:2)  (cytosol)

18. Chorismate mutase, EC 5.4.99.5
   Chorismate → Prephenate  (cytosol)
   Genes: WP_047185021.1 or WP_047186781.1

19. Prephenate dehydrogenase, EC 1.3.1.12
   NAD+ + Prephenate → 3-(4-Hydroxyphenyl)pyruvate + CO2 + NADH  (cytosol)